aerobic respiration III (alternative oxidase pathway) in an organism or community that the file does not name
Subsystem of C_beijerinckii_791 (DriesClose/Validation-PaRMMoSaHN), a genome-scale metabolic model of an organism or community that the file does not name. It holds 19 reactions and 12 genes.

reaction | equation | compartment | EC | gene rule | PMID
quinone reductase | H+ + NADH + Menaquinone 7 -> NAD + mql7 | cytosol | 7.1.1.2, 1.6.5.3 | HFBJIN_11105 | -
NADH:ubiquinone oxidoreductase | H+ + NADH + Q -> NAD + QH2 | cytosol | 7.1.1.2, 1.6.5.3 | (HFBJIN_12790 and HFBJIN_15510 and HFBJIN_15515 and HFBJIN_15520 and HFBJIN_15540 and HFBJIN_20885) or HFBJIN_11105 | -
NADH dehydrogenase (ubiquinone-8 & 3 protons) (periplasm) | 5 H+ [cytosol] + NADH [cytosol] + Ubiquinone-8 [cytosol] <-> NAD [cytosol] + 4 H+ [extracellular space] + Ubiquinol-8 [cytosol] | several | 7.1.1.2, 1.6.5.3 | HFBJIN_11105 | -
dihydronicotinamide adenine dinucleotide-coenzyme Q reductase | H+ + NADH + Ubiquinone-8 -> NAD + Ubiquinol-8 | cytosol | 7.1.1.2, 1.6.5.3 | HFBJIN_11105 | -
Complex I dehydrogenase | H+ + NADH + Ubiquinone-6 -> NAD + Ubiquinol-6 | cytosol | 7.1.1.2, 1.6.5.3 | HFBJIN_11105 | -
NADH dehydrogenase (menaquinone-7 & 4 protons) | 5 H+ [cytosol] + NADH [cytosol] + Menaquinone 7 [cytosol] -> NAD [cytosol] + 4 H+ [extracellular space] + mql7 [cytosol] | several | 7.1.1.2, 1.6.5.3 | HFBJIN_11105 | -
NADH dehydrogenase (methylmenaquinone-7 & 4 protons) | 5 H+ [cytosol] + NADH [cytosol] + methylmenaquinone 7 [cytosol] <-> NAD [cytosol] + 4 H+ [extracellular space] + methymenaquinol 7 [cytosol] | several | 7.1.1.2, 1.6.5.3 | HFBJIN_11105 | -
fumarate reductase | Fumarate + Menaquinol 8 -> Succinate + Menaquinone 8 | cytosol | 1.3.5.4 | HFBJIN_04425 and (HFBJIN_10700 or HFBJIN_10705) and HFBJIN_19330 and HFBJIN_21305 | -
fumarate reductase complex (i.e. FRD, involved in anaerobic respiration, repressed in aerobic respiration) | Succinate + Ubiquinone-8 -> Fumarate + Ubiquinol-8 | cytosol | 1.3.5.1 | HFBJIN_04425 | -
fumarate reductase | Fumarate + 2-Demethylmenaquinol 8 -> Succinate + 2-Demethylmenaquinone 8 | cytosol | 1.3.5.4 | HFBJIN_04425 and (HFBJIN_10700 or HFBJIN_10705) and HFBJIN_19330 and HFBJIN_21305 | -
Succinic dehydrogenase | Succinate + Ubiquinone-6 -> Fumarate + Ubiquinol-6 | cytosol | 1.3.5.1 | HFBJIN_04425 | -
succinate dehydrogenase (menaquinol 7:0 proton) | Fumarate [cytosol] + mql7 [extracellular space] <-> Succinate [cytosol] + Menaquinone 7 [extracellular space] | several | 1.3.5.4 | HFBJIN_04425 and (HFBJIN_10700 or HFBJIN_10705) and HFBJIN_19330 and HFBJIN_21305 | -
succinate dehydrogenase (methylmenaquinol 7: 0proton) | Fumarate [cytosol] + methymenaquinol 7 [extracellular space] -> Succinate [cytosol] + methylmenaquinone 7 [extracellular space] | several | 1.3.5.4 | HFBJIN_04425 and (HFBJIN_10700 or HFBJIN_10705) and HFBJIN_19330 and HFBJIN_21305 | -
quinone reductase | H+ + NADH + 2-Demethylmenaquinone 8 -> NAD + 2-Demethylmenaquinol 8 | cytosol | 7.1.1.2, 1.6.5.3 | HFBJIN_11105 | -
NADH dehydrogenase (demethylmenaquinone-8 & 3 protons) (periplasm) | NAD [cytosol] + 3 H+ [extracellular space] + 2-Demethylmenaquinol 8 [cytosol] -> 4 H+ [cytosol] + NADH [cytosol] + 2-Demethylmenaquinone 8 [cytosol] | several | 7.1.1.2, 1.6.5.3 | HFBJIN_11105 | -
NADH dehydrogenase (demethylmenaquinone-8 & 2.8 protons) | 3.8 H+ [cytosol] + NADH [cytosol] + 2-Demethylmenaquinone 8 [cytosol] -> NAD [cytosol] + 2.8 H+ [extracellular space] + 2-Demethylmenaquinol 8 [cytosol] | several | 7.1.1.2, 1.6.5.3 | HFBJIN_11105 | -
NADH dehydrogenase (menaquinone-8 & 0 protons) | H+ + NADH + Menaquinone 8 -> NAD + Menaquinol 8 | cytosol | 7.1.1.2, 1.6.5.3 | HFBJIN_11105 | -
NADH dehydrogenase (menaquinone-8 & 3 protons) (periplasm) | NAD [cytosol] + 3 H+ [extracellular space] + Menaquinol 8 [cytosol] -> 4 H+ [cytosol] + NADH [cytosol] + Menaquinone 8 [cytosol] | several | 7.1.1.2, 1.6.5.3 | HFBJIN_11105 | -
NADH dehydrogenase (menaquinone-8 & 2 protons) | 3 H+ [cytosol] + NADH [cytosol] + Menaquinone 8 [cytosol] -> NAD [cytosol] + 2 H+ [extracellular space] + Menaquinol 8 [cytosol] | several | 7.1.1.2, 1.6.5.3 | HFBJIN_11105 | -